One subsystem of AGORA2 Aeromonas dhakensis 173, a genome-scale metabolic model of Aeromonas dhakensis 173, version 2.01: 11 reactions and 22 genes.

1. 2-Hydroxy-3-oxoadipate glyoxylate-lyase (carboxylating)
   2-Hydroxy-3-oxoadipate + Carbon dioxide <-> 2-Oxoglutarate + glyoxylate + proton  (cytosol)
   Genes: WP_017780369.1 or F879_RS0116570

2. Glyoxylate Oxidase
   glyoxylate + Water + Nicotinamide adenine dinucleotide -> 2 proton + Nicotinamide adenine dinucleotide - reduced + oxalate(2-)  (cytosol)
   Genes: F879_RS0102625 or WP_026141455.1 or F879_RS0109965 or F879_RS0118650

3. Glyoxylate:NADP+ oxidoreductase (CoA-oxalylating)
   Coenzyme A + glyoxylate + Nicotinamide adenine dinucleotide phosphate <-> Nicotinamide adenine dinucleotide phosphate - reduced + oxalyl-CoA  (cytosol)
   Genes: WP_050559400.1 or WP_017778422.1 or WP_005303185.1

4. Glyoxylate synthase, reversible, EC 2.3.3.9
   Coenzyme A + proton + L-malate <-> Acetyl-CoA + glyoxylate + Water  (cytosol)
   Genes: 1268076.3.366_44.peg

5. Glycolate dehydrogenase (NAD), EC 1.1.1.26
   glyoxylate + proton + Nicotinamide adenine dinucleotide - reduced -> glycolate + Nicotinamide adenine dinucleotide  (cytosol)
   Genes: WP_017780553.1

6. (R)-3-Hydroxybutanoyl-CoA:NADP+ oxidoreductase
   (R)-3-hydroxybutanoyl-CoA(4-) + Nicotinamide adenine dinucleotide phosphate <-> Acetoacetyl-CoA + proton + Nicotinamide adenine dinucleotide phosphate - reduced  (cytosol)
   Genes: F879_RS0114170 or F879_RS0114170

7. formamidase, EC 3.5.1.49
   Formamide + Water -> Formate + Ammonium  (cytosol)

8. Formate Dehydrogenase, EC 1.2.1.2
   Formate + Nicotinamide adenine dinucleotide -> Carbon dioxide + Nicotinamide adenine dinucleotide - reduced  (cytosol)
   Genes: F879_RS0104850 or F879_RS0118695 or F879_RS0100785

9. Glycerate Kinase, EC 2.7.1.165, 2.7.1.31
   ATP + D-glycerate -> D-Glycerate 2-phosphate + ADP + proton  (cytosol)
   Genes: F879_RS0115100 or WP_017780188.1 or F879_RS0112340 or WP_005303420.1

10. hydroxypyruvate isomerase, EC 5.3.1.22
   3-hydroxypyruvate <-> 2-Hydroxy-3-oxopropanoate  (cytosol)
   Genes: F879_RS0107160 or WP_017779201.1

11. Phosphoglycolate Phosphatase, EC 3.1.3.18
   2-phosphonatoglycolate(3-) + Water -> glycolate + hydrogenphosphate  (cytosol)
   Genes: F879_RS0105230

Genes: WP_017780369.1, F879_RS0116570, F879_RS0114170, F879_RS0104850, F879_RS0118695, F879_RS0100785, F879_RS0102625, WP_026141455.1, F879_RS0109965, F879_RS0118650, WP_050559400.1, WP_017778422.1, WP_005303185.1, 1268076.3.366_44.peg, F879_RS0115100, WP_017780188.1, F879_RS0112340, WP_005303420.1, WP_017780553.1, F879_RS0107160, WP_017779201.1, F879_RS0105230

Subsystem: Glyoxylate and dicarboxylate metabolism